Lactobacillus ruminis DSM 20403 = NBRC 102161 (Tjmoutinho/Lactobacillus): genome-scale metabolic model of Ligilactobacillus ruminis DSM 20403 = NBRC 102161
File 1423798.5.xml in the GitHub repository Tjmoutinho/Lactobacillus.

The model has 1053 reactions, 1140 metabolites and 473 genes. Metabolites by compartment: cytosol 1056, extracellular 84.
The model file names no subsystems; reactions are grouped by the subsystem or pathway that their identifiers have in BiGG, VMH, KEGG or MetaCyc, so a group may be only a fragment of its pathway.

Subsystems (reactions, genes):
- Reactions with no subsystem: 350, 193
- Transport: 85, 65
- Exchange and demand reactions: 85, 0
- Purine metabolism: 39, 35
- Pyrimidine metabolism: 37, 34
- Porphyrin and chlorophyll metabolism: 23, 1
- Arginine and proline metabolism: 20, 15
- Glycolysis / Gluconeogenesis: 19, 26
- Fatty acid biosynthesis: 18, 5
- Glycine, serine and threonine metabolism: 15, 18
- Alanine, aspartate and glutamate metabolism: 14, 16
- Amino sugar and nucleotide sugar metabolism: 14, 15
- Galactose metabolism: 13, 10
- Histidine metabolism: 13, 12
- Cysteine and methionine metabolism: 12, 12
- Pentose phosphate pathway: 11, 12
- Pantothenate and CoA biosynthesis: 10, 5
- Nicotinate and nicotinamide metabolism: 10, 11
- One carbon pool by folate: 10, 6
- Starch and sucrose metabolism: 9, 7
- Glycerophospholipid metabolism: 9, 9
- Phenylalanine, tyrosine and tryptophan biosynthesis: 9, 8
- Terpenoid backbone biosynthesis: 9, 8
- Pentose and glucuronate interconversions: 8, 8
- Peptidoglycan biosynthesis: 7, 5
- Streptomycin biosynthesis: 7, 9
- Propanoate metabolism: 7, 8
- Lysine biosynthesis: 7, 4
- Vitamin B6 metabolism: 7, 5
- Fructose and mannose metabolism: 7, 7
- Pyruvate metabolism: 7, 8
- Naphthalene degradation: 7, 4
- Ubiquinone and other terpenoid-quinone biosynthesis: 7, 4
- Primary bile acid biosynthesis: 6, 3
- Anthocyanin biosynthesis: 6, 1
- Citrate cycle (TCA cycle): 5, 3
- Folate biosynthesis: 4, 2
- Atrazine degradation: 4, 3
- Retinol metabolism: 4, 4
- Carbon fixation in photosynthetic organisms: 4, 4
- Sphingolipid metabolism: 3, 2
- Methane metabolism: 3, 5
- Phenylalanine metabolism: 3, 5
- Glycerolipid metabolism: 3, 5
- Geraniol degradation: 3, 1
- Steroid biosynthesis: 3, 1
- Valine, leucine and isoleucine degradation: 3, 1
- Drug metabolism - cytochrome P450: 3, 3
- Glyoxylate and dicarboxylate metabolism: 3, 3
- Glutathione metabolism: 3, 3
- Tryptophan metabolism: 3, 2
- Thiamine metabolism: 3, 3
- D-Glutamine and D-glutamate metabolism: 3, 3
- Limonene and pinene degradation: 2, 1
- beta-Alanine metabolism: 2, 2
- Ascorbate and aldarate metabolism: 2, 3
- Taurine and hypotaurine metabolism: 2, 3
- Inositol phosphate metabolism: 2, 1
- Riboflavin metabolism: 2, 1
- Aminobenzoate degradation: 2, 2
- Ether lipid metabolism: 2, 1
- Polycyclic aromatic hydrocarbon degradation: 2, 1
- Lysine degradation: 2, 1
- Chloroalkane and chloroalkene degradation: 2, 3
- Fatty Acid Degradation: 2, 3
- D-Alanine metabolism: 2, 1
- Carotenoid biosynthesis: 2, 5
- Glycosphingolipid biosynthesis - ganglio series: 2, 2
- Drug metabolism - other enzymes: 2, 2
- Tyrosine metabolism: 2, 3
- Biosynthesis of siderophore group nonribosomal peptides: 1, 2
- S-adenosyl-L-methionine cycle I: 1, 1
- superpathway of purines degradation in plants: 1, 1
- (aminomethyl)phosphonate degradation: 1, 1
- Phosphonate and phosphinate metabolism: 1, 1
- pyruvate fermentation to opines: 1, 1
- L-proline biosynthesis II (from arginine): 1, 1
- poly(ribitol phosphate) wall teichoic acid biosynthesis I (B. subtilis): 1, 1
- fructan biosynthesis: 1, 1
- glycerol degradation I: 1, 2
- citrate lyase activation: 1, 1
- Clavulanic acid biosynthesis: 1, 2
- Synthesis and degradation of ketone bodies: 1, 1
- succinoglycan biosynthesis: 1, 1
- Butanoate metabolism: 1, 1
- rubber biosynthesis: 1, 1
- Nitrogen metabolism: 1, 1
- sophoraflavanone G biosynthesis: 1, 1
- glycerol degradation V: 1, 4
- heterolactic fermentation: 1, 1
- ATP biosynthesis: 1, 5
- Caprolactam degradation: 1, 1
- Lipopolysaccharide biosynthesis: 1, 1
- superpathway of methylglyoxal degradation: 1, 1
- dibenzothiophene desulfurization: 1, 1
- lactose degradation II: 1, 1
- Cyanoamino acid metabolism: 1, 1
- Metabolism of xenobiotics by cytochrome P450: 1, 3
- Benzoate degradation: 1, 1
- L-lysine biosynthesis V: 1, 1
- Sesquiterpenoid and triterpenoid biosynthesis: 1, 1
- Styrene degradation: 1, 1
- C5-Branched dibasic acid metabolism: 1, 1
- sedoheptulose bisphosphate bypass: 1, 3
- pentose phosphate pathway (oxidative branch) I: 1, 1
- 2'-deoxymugineic acid phytosiderophore biosynthesis: 1, 1
- superpathway of pentose and pentitol degradation: 1, 1
- L-isoleucine degradation I: 1, 0
- superpathway of chorismate metabolism: 1, 0
- enterobacterial common antigen biosynthesis: 1, 0
- L-leucine degradation I: 1, 0
- superpathway of ergosterol biosynthesis I: 1, 0

Biomass reaction GramPositiveBiomass auto biomass: 41.2914 ATP + 0.00793966 NAD + 0.00793966 NADP + 0.00793966 CoA + 0.00793966 FAD + 0.00793966 Pyridoxal phosphate + 0.00793966 S-Adenosyl-L-methionine + 0.261005 L-Glutamate + 0.00793966 Heme + 0.00793966 Mn2+ + 0.409331 Glycine + 0.00793966 Zn2+ + 0.267561 L-Alanine + 0.0424026 GTP + 0.323695 L-Lysine + 0.148326 L-Aspartate + 0.00793966 GSH + 0.00793966 Sulfate + 0.193398 L-Arginine + 0.0261242 CTP + 0.261005 L-Glutamine + 0.216753 L-Serine + 0.00793966 TPP + 0.00793966 Cu2+ + 0.113498 L-Methionine + 0.0282247 UTP + 0.00793966 Ca2+ + 0.0544956 L-Tryptophan + 0.176189 L-Phenylalanine + 41.257 H+ + 0.11104 L-Tyrosine + 0.056954 L-Cysteine + 0.00793966 Tetrahydrofolate + 0.00793966 Cl- + 0.34746 L-Leucine + 0.0152463 dATP + 0.00793966 Putrescine + 0.0819482 L-Histidine + 0.161028 L-Proline + 0.148326 L-Asparagine + 0.00793966 Co2+ + 0.307716 L-Valine + 0.186842 L-Threonine + 0.00793966 Calomide + 0.00793966 10-Formyltetrahydrofolate + 0.00793966 K+ + 0.00793966 Riboflavin + 0.0116289 dGTP + 0.00793966 Mg + 0.00793966 Spermidine + 0.270429 L-Isoleucine + 0.00793966 5-Methyltetrahydrofolate + 0.0116289 dCTP + 0.0152463 TTP + 0.00793966 Siroheme + 0.00180606 Bactoprenyl diphosphate + 0.00793966 Fe2+ + 0.00793966 fe3 + 0.00180606 tcam + 0.00793966 ACP + 0.00793966 2-Demethylmenaquinone 8 + 0.00793966 Menaquinone 8 + 0.00858713 phosphatidylethanolamine dioctadecanoyl + 0.00858713 Phosphatidylglycerol dioctadecanoyl + 0.00793966 Ubiquinone-8 + 0.00180606 Peptidoglycan polymer (n subunits) + 0.00180606 glycerol teichoic acid (n=45), linked, unsubstituted + 0.00180606 glycerol teichoic acid (n=45), linked, D-ala substituted + 0.00180606 glycerol teichoic acid (n=45), linked, glucose substituted + 0.00858713 Diisoheptadecanoylphosphatidylethanolamine + 0.00858713 Dianteisoheptadecanoylphosphatidylethanolamine + 0.00858713 Diisoheptadecanoylphosphatidylglycerol + 0.00858713 Dianteisoheptadecanoylphosphatidylglycerol + 0.00180606 Stearoyllipoteichoic acid (n=24), linked, unsubstituted + 0.00180606 Isoheptadecanoyllipoteichoic acid (n=24), linked, unsubstituted + 0.00180606 Anteisoheptadecanoyllipoteichoic acid (n=24), linked, unsubstituted + 0.00180606 Stearoyllipoteichoic acid (n=24), linked, glucose substituted + 0.00180606 Isoheptadecanoyllipoteichoic acid (n=24), linked, glucose substituted + 0.00180606 Anteisoheptadecanoyllipoteichoic acid (n=24), linked, glucose substituted + 0.00180606 Stearoyllipoteichoic acid (n=24), linked, N-acetyl-D-glucosamine + 0.00180606 Isoheptadecanoyllipoteichoic acid (n=24), linked, N-acetyl-D-glucosamine + 0.00180606 Anteisoheptadecanoyllipoteichoic acid (n=24), linked, N-acetyl-D-glucosamine + 0.00180606 Stearoyllipoteichoic acid (n=24), linked, D-alanine substituted + 0.00180606 Isoheptadecanoyllipoteichoic acid (n=24), linked, D-alanine substituted + 0.00180606 Anteisoheptadecanoyllipoteichoic acid (n=24), linked, D-alanine substituted + 0.00858713 Stearoylcardiolipin (B. subtilis) + 0.00858713 Isoheptadecanoylcardiolipin (B. subtilis) + 0.00858713 Anteisoheptadecanoylcardiolipin (B. subtilis) + Protein biosynthesis + DNA replication + RNA transcription => 45.354 H2O + 41.257 ADP + 41.2491 Phosphate + 0.184897 PPi + 0.00793966 Dimethylbenzimidazole + 0.00793966 Cobinamide + Biomass + 0.00793966 apo-ACP + 0.00722423 Peptidoglycan polymer (n-1 subunits)